One subsystem of AGORA2 Klebsiella sp M5al, a genome-scale metabolic model of Klebsiella sp M5al, version 2.01: 14 reactions and 18 genes.
Reactions are grouped by the subsystem they have in other AGORA2 strains.

- N-acetylneuraminate -> N-acetyl-D-mannosamine + Pyruvate in the cytoplasm. N-Acetylneuraminate lyase (EC 4.1.3.3), encoded by Klebsiella_sp_M5al__.RAST.CDS.9 or Klebsiella_sp_M5al__.RAST.CDS.656.
- N-acetyl-D-mannosamine + ATP -> N-acetyl-D-mannosamine 6-phosphate(2-) + ADP + H+ in the cytoplasm. N-Acetyl-D-Mannosamine Kinase (EC 2.7.1.60), encoded by Klebsiella_sp_M5al__.RAST.CDS.866 or Klebsiella_sp_M5al__.RAST.CDS.14 or Klebsiella_sp_M5al__.RAST.CDS.4201.
- N-acetyl-D-mannosamine 6-phosphate(2-) <-> N-acetyl-D-glucosamine 6-phosphate(2-) in the cytoplasm. N-acetylmannosamine 6-phosphate epimerase (EC 5.1.3.9), encoded by Klebsiella_sp_M5al__.RAST.CDS.13.
- N-acetyl-D-glucosamine 6-phosphate(2-) + H2O -> Acetate + D-Glucosamine 6-phosphate in the cytoplasm. N-Acetylglucosamine-6-Phosphate Deacetylase (EC 3.5.1.25), encoded by Klebsiella_sp_M5al__.RAST.CDS.1602.
- D-Glucosamine 6-phosphate + H2O -> D-Fructose 6-phosphate + Ammonium in the cytoplasm. Glucosamine-6-Phosphate Deaminase (EC 3.5.99.6), encoded by Klebsiella_sp_M5al__.RAST.CDS.1603.
- D-Fructose 6-phosphate + L-glutamine -> D-Glucosamine 6-phosphate + L-glutamate in the cytoplasm. Glutamine-Fructose-6-Phosphate Transaminase (EC 2.6.1.16), encoded by Klebsiella_sp_M5al__.RAST.CDS.766 or Klebsiella_sp_M5al__.RAST.CDS.32 or Klebsiella_sp_M5al__.RAST.CDS.767.
- H2O + UDP-N-acetyl-alpha-D-glucosamine(2-) <-> N-acetyl-D-mannosamine + H+ + UDP in the cytoplasm. UDP-N-acetyl-D-glucosamine 2-epimerase (Hydrolysis) (EC 3.2.1.183, 5.1.3.14, 5.1.3.7), encoded by Klebsiella_sp_M5al__.RAST.CDS.205.
- N-Acetyl-D-glucosamine 1-phosphate + H+ + UTP -> Diphosphate + UDP-N-acetyl-alpha-D-glucosamine(2-) in the cytoplasm. UDP-N-Acetylglucosamine Diphosphorylase (EC 2.7.7.23), encoded by Klebsiella_sp_M5al__.RAST.CDS.33 and Klebsiella_sp_M5al__.RAST.CDS.33.
- UDP-N-acetyl-alpha-D-glucosamine(2-) <-> UDP-N-acetyl-D-mannosamine in the cytoplasm. UDP-N-acetylglucosamine 2-epimerase (EC 5.1.3.14), encoded by Klebsiella_sp_M5al__.RAST.CDS.205.
- H2O + 2 NAD+ + UDP-N-acetyl-D-mannosamine -> 3 H+ + 2 NADH + UDP-N-acetyl-D-mannosaminouronate in the cytoplasm. UDP-N-acetyl-D-mannosamine oxidoreductase (EC 1.1.1.336), encoded by Klebsiella_sp_M5al__.RAST.CDS.206.
- UDP-N-acetyl-alpha-D-glucosamine(2-) <-> UDP-N-acetyl-D-galactosamine(2-) in the cytoplasm. UDP-N-Acetylglucosamine 4-Epimerase (EC 5.1.3.7), encoded by Klebsiella_sp_M5al__.RAST.CDS.1679 or Klebsiella_sp_M5al__.RAST.CDS.1679.
- (R)-3-Hydroxytetradecanoyl-[acyl-carrier protein] + UDP-N-acetyl-alpha-D-glucosamine(2-) <-> acyl carrier protein + UDP-3-O-(3-hydroxytetradecanoyl)-N-acetylglucosamine in the cytoplasm. UDP-N-acetylglucosamine acyltransferase (EC 2.3.1.129), encoded by Klebsiella_sp_M5al__.RAST.CDS.1027.
- Phosphoenolpyruvate + UDP-N-acetyl-alpha-D-glucosamine(2-) <-> phosphate + UDP-N-acetyl-3-O-(1-carboxyvinyl)-D-glucosamine in the cytoplasm. UDP-N-acetylglucosamine 1-carboxyvinyltransferase (EC 2.5.1.7), encoded by Klebsiella_sp_M5al__.RAST.CDS.5043.
- UDP-D-galactose(2-) -> UDP-D-galacto-1,4-furanose in the cytoplasm. UDPgalactopyranose mutase (EC 5.4.99.9), encoded by Klebsiella_sp_M5al__.RAST.CDS.3800.

Subsystem: Aminosugar metabolism